output_orthofinder_from_IAI1 (PaulineGHG/aucomana): glycolysis III (from glucose)
Organism: an organism or community that the file does not name
11 reactions and 17 genes.

reaction | equation | compartment | EC | gene rule | PMID
2PGADEHYDRAT-RXN: putative enolase/dehydratase | 2-phospho-D-glycerate <-> H2O + phosphoenolpyruvate | cytosol | - | (UTI89_C4552) or (UTI89_C3148) or (UTI89_C1768) | -
PEPDEPHOS-RXN: pyruvate kinase I | phosphoenolpyruvate + ADP + H+ -> pyruvate + ATP | cytosol | - | (UTI89_C1868) or (UTI89_C2058) | -
3PGAREARR-RXN: phosphoglyceromutase 1 | 2-phospho-D-glycerate <-> 3-phospho-D-glycerate | cytosol | - | (UTI89_C0752) or (UTI89_C4157) | -
PHOSGLYPHOS-RXN: phosphoglycerate kinase | 3-phospho-D-glycerate + ATP <-> 3-phospho-D-glyceroyl phosphate + ADP | cytosol | - | UTI89_C3309 | -
GAPOXNPHOSPHN-RXN: glyceraldehyde-3-phosphate dehydrogenase C | D-glyceraldehyde 3-phosphate + phosphate + NAD+ <-> H+ + 3-phospho-D-glyceroyl phosphate + NADH | cytosol | - | (UTI89_C1975) or (UTI89_C1638) | -
RXN-15513: phosphoglyceromutase 1 | 2-phospho-D-glycerate <-> 3-phospho-D-glycerate | cytosol | - | (UTI89_C0752) or (UTI89_C4157) | -
GLUCOKIN-RXN: glucokinase | D-glucopyranose + ATP -> D-glucopyranose 6-phosphate + ADP + H+ | cytosol | - | UTI89_C2720 | -
PGLUCISOM-RXN: glucosephosphate isomerase | D-glucopyranose 6-phosphate <-> β-D-fructofuranose 6-phosphate | cytosol | - | UTI89_C4593 | -
6PFRUCTPHOS-RXN: 6-phosphofructokinase II | ATP + β-D-fructofuranose 6-phosphate -> H+ + ADP + β-D-fructose 1,6-bisphosphate | cytosol | - | (UTI89_C1916) or (UTI89_C4499) | -
F16ALDOLASE-RXN: fructose-bisphosphate aldolase class I | β-D-fructose 1,6-bisphosphate <-> glycerone phosphate + D-glyceraldehyde 3-phosphate | cytosol | - | (UTI89_C2371) or (UTI89_C3308) | -
TRIOSEPISOMERIZATION-RXN: triosephosphate isomerase | D-glyceraldehyde 3-phosphate <-> glycerone phosphate | cytosol | - | UTI89_C4503 | -